Nicotinate and nicotinamide metabolism in Clostridium tetani E88
Subsystem of Clostridium tetani E88 (ModelSEED/ProjectNotebooks), a genome-scale metabolic model of Clostridium tetani E88. It holds 14 reactions and 9 genes.
The model file names no subsystems; reactions are grouped by the subsystem or pathway that their identifiers have in BiGG, VMH, KEGG or MetaCyc, so a group may be only a fragment of its pathway.

1. L-aspartate oxidase (rxn00338), EC 1.4.3.16
   O2 + L-Aspartate => H+ + H2O2 + Iminoaspartate  (cytosol)
   Genes: GAP

2. quinolinate synthase (rxn02988), EC 2.5.1.72
   Iminoaspartate + Glycerone-phosphate => H+ + Quinolinate + Phosphate + 2 H2O  (cytosol)
   Genes: GAP

3. Nicotinate-nucleotide:pyrophosphate phosphoribosyltransferase (rxn02402), EC 2.4.2.19
   2 H+ + Quinolinate + PRPP => PPi + CO2 + Nicotinate ribonucleotide  (cytosol)
   Genes: GAP

4. Nicotinate D-ribonucleotide:pyrophosphate phosphoribosyltransferase (rxn01265), EC 2.4.2.11
   PPi + Nicotinate ribonucleotide <=> Niacin + H+ + PRPP  (cytosol)
   Genes: peg_855

5. Nicotinate D-ribonucleoside:orthophosphate ribosyltransferase (rxn01647), EC 2.4.2.1
   Phosphate + Nicotinate D-ribonucleoside <=> Niacin + Ribose 1-phosphate  (cytosol)
   Genes: peg_1367 or peg_1232

6. N-Ribosylnicotinamide:orthophosphate ribosyltransferase (rxn01646), EC 2.4.2.1
   Phosphate + N-Ribosylnicotinamide <=> Nicotinamide + Ribose 1-phosphate  (cytosol)
   Genes: peg_1367 or peg_1232

7. Nicotinamide amidohydrolase (rxn00938), EC 3.5.1.19, 3.5.1.4
   Nicotinamide + H2O => Niacin + NH3  (cytosol)
   Genes: peg_588

8. ATP:nicotinamide-nucleotide adenylyltransferase (rxn02155), EC 2.7.7.1, 2.7.7.18
   Nicotinate ribonucleotide + ATP <=> PPi + Deamido-NAD  (cytosol)
   Genes: peg_1841

9. Deamino-NAD+:ammonia ligase (AMP-forming) (rxn00138), EC 6.3.1.5, 6.3.5.1
   Deamido-NAD + NH3 + ATP => NAD + PPi + AMP  (cytosol)
   Genes: peg_569

10. Deamido-NAD+:L-glutamine amido-ligase (AMP-forming) (rxn00190), EC 6.3.5.1
   L-Glutamine + Deamido-NAD + H2O + ATP => NAD + PPi + L-Glutamate + AMP  (cytosol)
   Genes: peg_569

11. Nicotinate D-ribonucleotide phosphohydrolase (rxn02400), EC 3.1.3.5
   H2O + Nicotinate ribonucleotide => H+ + Phosphate + Nicotinate D-ribonucleoside  (cytosol)
   Genes: peg_1782

12. Nicotinamide ribonucleotide phosphohydrolase (rxn01670), EC 3.1.3.5
   Nicotinamide ribonucleotide + H2O => H+ + Phosphate + N-Ribosylnicotinamide  (cytosol)
   Genes: peg_1782

13. ATP:nicotinamide-nucleotide adenylyltransferase (rxn00105), EC 2.7.7.1, 2.7.7.18
   Nicotinamide ribonucleotide + ATP <=> NAD + PPi  (cytosol)
   Genes: peg_1841

14. ATP:NAD+ 2'-phosphotransferase (rxn00077), EC 2.7.1.23
   NAD + ATP <=> ADP + NADP  (cytosol)
   Genes: peg_1405

Genes: peg_588, peg_1367, peg_1232, GAP, peg_855, peg_1782, peg_1841, peg_569, peg_1405